m9-EX_glcr_e:10.0-EX_leu__L_e:10.0Context_Model (extrevaro/e-merlin): Reactions with no subsystem
Organism: Escherichia coli str. K-12 substr. MG1655
2 reactions and 5 genes.

- Periplasmic disulfide isomerase/thiol-disulphide oxidase (oxidized) + 2 Reduced glutathione => Oxidized glutathione + Periplasmic disulfide isomerase/thiol-disulphide oxidase (reduced) in the periplasm. DsbG:glutathione thiotransferase, encoded by dsbG [b0604].
- Glutaredoxin (oxidized) + 2 Reduced glutathione => Glutaredoxin (reduced) + Oxidized glutathione in the cytosol. Glutaredoxin reductase (EC 1.8.4.2), encoded by grxA [b0849] or grxB [b1064] or grxD [b1654] or grxC [b3610].

Genes: dsbG, grxA, grxB, grxD, grxC